One subsystem of The Consensus Genome-Scale Metabolic Model of Yeast (SandraCastilloPriego/CarveFungi), a genome-scale metabolic model of Saccharomyces cerevisiae S288C: 365 reactions and 30 genes (part 2 of 3).

reaction | equation | compartment | EC | gene rule | PMID
PC (1-16:1, 2-18:1) diacylglycerol (1-16:1, 2-18:1) acyltransferase, ER membrane | diglyceride (1-16:1, 2-18:1) + phosphatidylcholine (1-16:1, 2-18:1) <=> triglyceride (1-16:1, 2-18:1, 3-18:1) + 1-acylglycerophosphocholine (16:1) | endoplasmic reticulum membrane | 2.3.1.158 | LRO1 | 22345606
PC (1-18:0, 2-18:1) diacylglycerol (1-16:1, 2-18:1) acyltransferase, ER membrane | diglyceride (1-16:1, 2-18:1) + phosphatidylcholine (1-18:0, 2-18:1) <=> triglyceride (1-16:1, 2-18:1, 3-18:1) + 1-acylglycerophosphocholine (18:0) | endoplasmic reticulum membrane | 2.3.1.158 | LRO1 | 22345606
PC (1-18:0, 2-16:1) diacylglycerol (1-18:0, 2-18:1) acyltransferase, ER membrane | diglyceride (1-18:0, 2-18:1) + phosphatidylcholine (1-18:0, 2-16:1) <=> triglyceride (1-18:0, 2-18:1, 3-16:1) + 1-acylglycerophosphocholine (18:0) | endoplasmic reticulum membrane | 2.3.1.158 | LRO1 | 22345606
PE (1-16:0, 2-16:1) diacylglycerol (1-18:0, 2-18:1) acyltransferase, ER membrane | diglyceride (1-18:0, 2-18:1) + phosphatidylethanolamine (1-16:0, 2-16:1) <=> triglyceride (1-18:0, 2-18:1, 3-16:1) + 1-acylglycerophosphoethanolamine (16:0) | endoplasmic reticulum membrane | 2.3.1.158 | LRO1 | 22345606
PE (1-16:1, 2-16:1) diacylglycerol (1-18:0, 2-18:1) acyltransferase, ER membrane | diglyceride (1-18:0, 2-18:1) + phosphatidylethanolamine (1-16:1, 2-16:1) <=> triglyceride (1-18:0, 2-18:1, 3-16:1) + 1-acylglycerophosphoethanolamine (16:1) | endoplasmic reticulum membrane | 2.3.1.158 | LRO1 | 22345606
PE (1-18:0, 2-16:1) diacylglycerol (1-18:0, 2-18:1) acyltransferase, ER membrane | diglyceride (1-18:0, 2-18:1) + phosphatidylethanolamine (1-18:0, 2-16:1) <=> triglyceride (1-18:0, 2-18:1, 3-16:1) + 1-acylglycerophosphoethanolamine (18:0) | endoplasmic reticulum membrane | 2.3.1.158 | LRO1 | 22345606
PE (1-18:1, 2-16:1) diacylglycerol (1-18:0, 2-18:1) acyltransferase, ER membrane | diglyceride (1-18:0, 2-18:1) + phosphatidylethanolamine (1-18:1, 2-16:1) <=> triglyceride (1-18:0, 2-18:1, 3-16:1) + 1-acylglycerophosphoethanolamine (18:1) | endoplasmic reticulum membrane | 2.3.1.158 | LRO1 | 22345606
PC (1-16:0, 2-16:1) diacylglycerol (1-18:0, 2-18:1) acyltransferase, ER membrane | diglyceride (1-18:0, 2-18:1) + phosphatidylcholine (1-16:0, 2-16:1) <=> triglyceride (1-18:0, 2-18:1, 3-16:1) + 1-acylglycerophosphocholine (16:0) | endoplasmic reticulum membrane | 2.3.1.158 | LRO1 | 22345606
PC (1-16:1, 2-16:1) diacylglycerol (1-18:0, 2-18:1) acyltransferase, ER membrane | diglyceride (1-18:0, 2-18:1) + phosphatidylcholine (1-16:1, 2-16:1) <=> triglyceride (1-18:0, 2-18:1, 3-16:1) + 1-acylglycerophosphocholine (16:1) | endoplasmic reticulum membrane | 2.3.1.158 | LRO1 | 22345606
PC (1-18:1, 2-16:1) diacylglycerol (1-18:0, 2-18:1) acyltransferase, ER membrane | diglyceride (1-18:0, 2-18:1) + phosphatidylcholine (1-18:1, 2-16:1) <=> triglyceride (1-18:0, 2-18:1, 3-16:1) + 1-acylglycerophosphocholine (18:1) | endoplasmic reticulum membrane | 2.3.1.158 | LRO1 | 22345606
PC (1-18:1, 2-18:1) diacylglycerol (1-18:0, 2-18:1) acyltransferase, ER membrane | diglyceride (1-18:0, 2-18:1) + phosphatidylcholine (1-18:1, 2-18:1) <=> triglyceride (1-18:0, 2-18:1, 3-18:1) + 1-acylglycerophosphocholine (18:1) | endoplasmic reticulum membrane | 2.3.1.158 | LRO1 | 22345606
PE (1-16:0, 2-18:1) diacylglycerol (1-18:0, 2-18:1) acyltransferase, ER membrane | diglyceride (1-18:0, 2-18:1) + phosphatidylethanolamine (1-16:0, 2-18:1) <=> triglyceride (1-18:0, 2-18:1, 3-18:1) + 1-acylglycerophosphoethanolamine (16:0) | endoplasmic reticulum membrane | 2.3.1.158 | LRO1 | 22345606
PE (1-16:1, 2-18:1) diacylglycerol (1-18:0, 2-18:1) acyltransferase, ER membrane | diglyceride (1-18:0, 2-18:1) + phosphatidylethanolamine (1-16:1, 2-18:1) <=> triglyceride (1-18:0, 2-18:1, 3-18:1) + 1-acylglycerophosphoethanolamine (16:1) | endoplasmic reticulum membrane | 2.3.1.158 | LRO1 | 22345606
PE (1-18:0, 2-18:1) diacylglycerol (1-18:0, 2-18:1) acyltransferase, ER membrane | diglyceride (1-18:0, 2-18:1) + phosphatidylethanolamine (1-18:0, 2-18:1) <=> triglyceride (1-18:0, 2-18:1, 3-18:1) + 1-acylglycerophosphoethanolamine (18:0) | endoplasmic reticulum membrane | 2.3.1.158 | LRO1 | 22345606
PE (1-18:1, 2-18:1) diacylglycerol (1-18:0, 2-18:1) acyltransferase, ER membrane | diglyceride (1-18:0, 2-18:1) + phosphatidylethanolamine (1-18:1, 2-18:1) <=> triglyceride (1-18:0, 2-18:1, 3-18:1) + 1-acylglycerophosphoethanolamine (18:1) | endoplasmic reticulum membrane | 2.3.1.158 | LRO1 | 22345606
PC (1-16:0, 2-18:1) diacylglycerol (1-18:0, 2-18:1) acyltransferase, ER membrane | diglyceride (1-18:0, 2-18:1) + phosphatidylcholine (1-16:0, 2-18:1) <=> triglyceride (1-18:0, 2-18:1, 3-18:1) + 1-acylglycerophosphocholine (16:0) | endoplasmic reticulum membrane | 2.3.1.158 | LRO1 | 22345606
PC (1-16:1, 2-18:1) diacylglycerol (1-18:0, 2-18:1) acyltransferase, ER membrane | diglyceride (1-18:0, 2-18:1) + phosphatidylcholine (1-16:1, 2-18:1) <=> triglyceride (1-18:0, 2-18:1, 3-18:1) + 1-acylglycerophosphocholine (16:1) | endoplasmic reticulum membrane | 2.3.1.158 | LRO1 | 22345606
PC (1-18:0, 2-18:1) diacylglycerol (1-18:0, 2-18:1) acyltransferase, ER membrane | diglyceride (1-18:0, 2-18:1) + phosphatidylcholine (1-18:0, 2-18:1) <=> triglyceride (1-18:0, 2-18:1, 3-18:1) + 1-acylglycerophosphocholine (18:0) | endoplasmic reticulum membrane | 2.3.1.158 | LRO1 | 22345606
PC (1-18:0, 2-16:1) diacylglycerol (1-18:1, 2-18:1) acyltransferase, ER membrane | diglyceride (1-18:1, 2-18:1) + phosphatidylcholine (1-18:0, 2-16:1) <=> triglyceride (1-18:1, 2-18:1, 3-16:1) + 1-acylglycerophosphocholine (18:0) | endoplasmic reticulum membrane | 2.3.1.158 | LRO1 | 22345606
PE (1-16:0, 2-16:1) diacylglycerol (1-18:1, 2-18:1) acyltransferase, ER membrane | diglyceride (1-18:1, 2-18:1) + phosphatidylethanolamine (1-16:0, 2-16:1) <=> triglyceride (1-18:1, 2-18:1, 3-16:1) + 1-acylglycerophosphoethanolamine (16:0) | endoplasmic reticulum membrane | 2.3.1.158 | LRO1 | 22345606
PE (1-16:1, 2-16:1) diacylglycerol (1-18:1, 2-18:1) acyltransferase, ER membrane | diglyceride (1-18:1, 2-18:1) + phosphatidylethanolamine (1-16:1, 2-16:1) <=> triglyceride (1-18:1, 2-18:1, 3-16:1) + 1-acylglycerophosphoethanolamine (16:1) | endoplasmic reticulum membrane | 2.3.1.158 | LRO1 | 22345606
PE (1-18:0, 2-16:1) diacylglycerol (1-18:1, 2-18:1) acyltransferase, ER membrane | diglyceride (1-18:1, 2-18:1) + phosphatidylethanolamine (1-18:0, 2-16:1) <=> triglyceride (1-18:1, 2-18:1, 3-16:1) + 1-acylglycerophosphoethanolamine (18:0) | endoplasmic reticulum membrane | 2.3.1.158 | LRO1 | 22345606
PE (1-18:1, 2-16:1) diacylglycerol (1-18:1, 2-18:1) acyltransferase, ER membrane | diglyceride (1-18:1, 2-18:1) + phosphatidylethanolamine (1-18:1, 2-16:1) <=> triglyceride (1-18:1, 2-18:1, 3-16:1) + 1-acylglycerophosphoethanolamine (18:1) | endoplasmic reticulum membrane | 2.3.1.158 | LRO1 | 22345606
PC (1-16:0, 2-16:1) diacylglycerol (1-18:1, 2-18:1) acyltransferase, ER membrane | diglyceride (1-18:1, 2-18:1) + phosphatidylcholine (1-16:0, 2-16:1) <=> triglyceride (1-18:1, 2-18:1, 3-16:1) + 1-acylglycerophosphocholine (16:0) | endoplasmic reticulum membrane | 2.3.1.158 | LRO1 | 22345606
PC (1-16:1, 2-16:1) diacylglycerol (1-18:1, 2-18:1) acyltransferase, ER membrane | diglyceride (1-18:1, 2-18:1) + phosphatidylcholine (1-16:1, 2-16:1) <=> triglyceride (1-18:1, 2-18:1, 3-16:1) + 1-acylglycerophosphocholine (16:1) | endoplasmic reticulum membrane | 2.3.1.158 | LRO1 | 22345606
PC (1-18:1, 2-16:1) diacylglycerol (1-18:1, 2-18:1) acyltransferase, ER membrane | diglyceride (1-18:1, 2-18:1) + phosphatidylcholine (1-18:1, 2-16:1) <=> triglyceride (1-18:1, 2-18:1, 3-16:1) + 1-acylglycerophosphocholine (18:1) | endoplasmic reticulum membrane | 2.3.1.158 | LRO1 | 22345606
PC (1-18:1, 2-18:1) diacylglycerol (1-18:1, 2-18:1) acyltransferase, ER membrane | diglyceride (1-18:1, 2-18:1) + phosphatidylcholine (1-18:1, 2-18:1) <=> triglyceride (1-18:1, 2-18:1, 3-18:1) + 1-acylglycerophosphocholine (18:1) | endoplasmic reticulum membrane | 2.3.1.158 | LRO1 | 22345606
PE (1-16:0, 2-18:1) diacylglycerol (1-18:1, 2-18:1) acyltransferase, ER membrane | diglyceride (1-18:1, 2-18:1) + phosphatidylethanolamine (1-16:0, 2-18:1) <=> triglyceride (1-18:1, 2-18:1, 3-18:1) + 1-acylglycerophosphoethanolamine (16:0) | endoplasmic reticulum membrane | 2.3.1.158 | LRO1 | 22345606
PE (1-16:1, 2-18:1) diacylglycerol (1-18:1, 2-18:1) acyltransferase, ER membrane | diglyceride (1-18:1, 2-18:1) + phosphatidylethanolamine (1-16:1, 2-18:1) <=> triglyceride (1-18:1, 2-18:1, 3-18:1) + 1-acylglycerophosphoethanolamine (16:1) | endoplasmic reticulum membrane | 2.3.1.158 | LRO1 | 22345606
PE (1-18:0, 2-18:1) diacylglycerol (1-18:1, 2-18:1) acyltransferase, ER membrane | diglyceride (1-18:1, 2-18:1) + phosphatidylethanolamine (1-18:0, 2-18:1) <=> triglyceride (1-18:1, 2-18:1, 3-18:1) + 1-acylglycerophosphoethanolamine (18:0) | endoplasmic reticulum membrane | 2.3.1.158 | LRO1 | 22345606
PE (1-18:1, 2-18:1) diacylglycerol (1-18:1, 2-18:1) acyltransferase, ER membrane | diglyceride (1-18:1, 2-18:1) + phosphatidylethanolamine (1-18:1, 2-18:1) <=> triglyceride (1-18:1, 2-18:1, 3-18:1) + 1-acylglycerophosphoethanolamine (18:1) | endoplasmic reticulum membrane | 2.3.1.158 | LRO1 | 22345606
PC (1-16:0, 2-18:1) diacylglycerol (1-18:1, 2-18:1) acyltransferase, ER membrane | diglyceride (1-18:1, 2-18:1) + phosphatidylcholine (1-16:0, 2-18:1) <=> triglyceride (1-18:1, 2-18:1, 3-18:1) + 1-acylglycerophosphocholine (16:0) | endoplasmic reticulum membrane | 2.3.1.158 | LRO1 | 22345606
PC (1-16:1, 2-18:1) diacylglycerol (1-18:1, 2-18:1) acyltransferase, ER membrane | diglyceride (1-18:1, 2-18:1) + phosphatidylcholine (1-16:1, 2-18:1) <=> triglyceride (1-18:1, 2-18:1, 3-18:1) + 1-acylglycerophosphocholine (16:1) | endoplasmic reticulum membrane | 2.3.1.158 | LRO1 | 22345606
PC (1-18:0, 2-18:1) diacylglycerol (1-18:1, 2-18:1) acyltransferase, ER membrane | diglyceride (1-18:1, 2-18:1) + phosphatidylcholine (1-18:0, 2-18:1) <=> triglyceride (1-18:1, 2-18:1, 3-18:1) + 1-acylglycerophosphocholine (18:0) | endoplasmic reticulum membrane | 2.3.1.158 | LRO1 | 22345606
diacylglycerol acyltransferase (1-16:0, 2-16:1, 3-18:0), ER membrane | stearoyl-CoA + diglyceride (1-16:0, 2-16:1) => coenzyme A + triglyceride (1-16:0, 2-16:1, 3-18:0) | endoplasmic reticulum membrane | 2.3.1.20, 2.3.1.22, 2.3.1.26 | ARE1 or ARE2 or DGA1 | 22345606
diacylglycerol acyltransferase (1-16:0, 2-16:1, 3-18:1), ER membrane | oleoyl-CoA + diglyceride (1-16:0, 2-16:1) => coenzyme A + triglyceride (1-16:0, 2-16:1, 3-18:1) | endoplasmic reticulum membrane | 2.3.1.20, 2.3.1.22, 2.3.1.26 | ARE1 or ARE2 or DGA1 | 22345606
1-acyl-sn-glycerol-3-phosphate acyltransferase (1-16:0, 2-18:1), ER membrane | oleoyl-CoA + 1-acyl-sn-glycerol 3-phosphate (16:0) => coenzyme A + phosphatidate (1-16:0, 2-18:1) | endoplasmic reticulum membrane | 2.3.1.23, 2.3.1.51 | SLC1 or ALE1 | 22345606
PA phosphatase (1-16:0, 2-18:1), ER membrane | H2O + phosphatidate (1-16:0, 2-18:1) => 2 H+ + phosphate + diglyceride (1-16:0, 2-18:1) | endoplasmic reticulum membrane | 3.1.3.4 | PAH1 | 22345606
diacylglycerol acyltransferase (1-16:0, 2-18:1, 3-16:0), ER membrane | palmitoyl-CoA + diglyceride (1-16:0, 2-18:1) => coenzyme A + triglyceride (1-16:0, 2-18:1, 3-16:0) | endoplasmic reticulum membrane | 2.3.1.20, 2.3.1.22, 2.3.1.26 | ARE1 or ARE2 or DGA1 | 22345606
diacylglycerol acyltransferase (1-16:0, 2-18:1, 3-16:1), ER membrane | palmitoleoyl-CoA(4-) + diglyceride (1-16:0, 2-18:1) => coenzyme A + triglyceride (1-16:0, 2-18:1, 3-16:1) | endoplasmic reticulum membrane | 2.3.1.20, 2.3.1.22, 2.3.1.26 | ARE1 or ARE2 or DGA1 | 22345606
diacylglycerol acyltransferase (1-16:0, 2-18:1, 3-18:0), ER membrane | stearoyl-CoA + diglyceride (1-16:0, 2-18:1) => coenzyme A + triglyceride (1-16:0, 2-18:1, 3-18:0) | endoplasmic reticulum membrane | 2.3.1.20, 2.3.1.22, 2.3.1.26 | ARE1 or ARE2 or DGA1 | 22345606
diacylglycerol acyltransferase (1-16:0, 2-18:1, 3-18:1), ER membrane | oleoyl-CoA + diglyceride (1-16:0, 2-18:1) => coenzyme A + triglyceride (1-16:0, 2-18:1, 3-18:1) | endoplasmic reticulum membrane | 2.3.1.20, 2.3.1.22, 2.3.1.26 | ARE1 or ARE2 or DGA1 | 22345606
glycerol-3-phosphate acyltransferase (16:1), ER membrane | 2 H+ + palmitoleoyl-CoA(4-) + glycerol 3-phosphate => coenzyme A + 1-acyl-sn-glycerol 3-phosphate (16:1) | endoplasmic reticulum membrane | 2.3.1.15, 2.3.1.42 | SCT1 or GPT2 | 22345606
1-acyl-sn-glycerol-3-phosphate acyltransferase (1-16:1, 2-16:1), ER membrane | palmitoleoyl-CoA(4-) + 1-acyl-sn-glycerol 3-phosphate (16:1) => coenzyme A + phosphatidate (1-16:1, 2-16:1) | endoplasmic reticulum membrane | 2.3.1.23, 2.3.1.51 | ALE1 | 22345606
PA phosphatase (1-16:1, 2-16:1), ER membrane | H2O + phosphatidate (1-16:1, 2-16:1) => 2 H+ + phosphate + diglyceride (1-16:1, 2-16:1) | endoplasmic reticulum membrane | 3.1.3.4 | PAH1 | 22345606
diacylglycerol acyltransferase (1-16:1, 2-16:1, 3-16:0), ER membrane | palmitoyl-CoA + diglyceride (1-16:1, 2-16:1) => coenzyme A + triglyceride (1-16:1, 2-16:1, 3-16:0) | endoplasmic reticulum membrane | 2.3.1.20, 2.3.1.22, 2.3.1.26 | ARE1 or ARE2 or DGA1 | 22345606
diacylglycerol acyltransferase (1-16:1, 2-16:1, 3-16:1), ER membrane | palmitoleoyl-CoA(4-) + diglyceride (1-16:1, 2-16:1) => coenzyme A + triglyceride (1-16:1, 2-16:1, 3-16:1) | endoplasmic reticulum membrane | 2.3.1.20, 2.3.1.22, 2.3.1.26 | ARE1 or ARE2 or DGA1 | 22345606
diacylglycerol acyltransferase (1-16:1, 2-16:1, 3-18:0), ER membrane | stearoyl-CoA + diglyceride (1-16:1, 2-16:1) => coenzyme A + triglyceride (1-16:1, 2-16:1, 3-18:0) | endoplasmic reticulum membrane | 2.3.1.20, 2.3.1.22, 2.3.1.26 | ARE1 or ARE2 or DGA1 | 22345606
diacylglycerol acyltransferase (1-16:1, 2-16:1, 3-18:1), ER membrane | oleoyl-CoA + diglyceride (1-16:1, 2-16:1) => coenzyme A + triglyceride (1-16:1, 2-16:1, 3-18:1) | endoplasmic reticulum membrane | 2.3.1.20, 2.3.1.22, 2.3.1.26 | ARE1 or ARE2 or DGA1 | 22345606
1-acyl-sn-glycerol-3-phosphate acyltransferase (1-16:1, 2-18:1), ER membrane | oleoyl-CoA + 1-acyl-sn-glycerol 3-phosphate (16:1) => coenzyme A + phosphatidate (1-16:1, 2-18:1) | endoplasmic reticulum membrane | 2.3.1.23, 2.3.1.51 | SLC1 or ALE1 | 22345606
PA phosphatase (1-16:1, 2-18:1), ER membrane | H2O + phosphatidate (1-16:1, 2-18:1) => 2 H+ + phosphate + diglyceride (1-16:1, 2-18:1) | endoplasmic reticulum membrane | 3.1.3.4 | PAH1 | 22345606
diacylglycerol acyltransferase (1-16:1, 2-18:1, 3-16:0), ER membrane | palmitoyl-CoA + diglyceride (1-16:1, 2-18:1) => coenzyme A + triglyceride (1-16:1, 2-18:1, 3-16:0) | endoplasmic reticulum membrane | 2.3.1.20, 2.3.1.22, 2.3.1.26 | ARE1 or ARE2 or DGA1 | 22345606
diacylglycerol acyltransferase (1-16:1, 2-18:1, 3-16:1), ER membrane | palmitoleoyl-CoA(4-) + diglyceride (1-16:1, 2-18:1) => coenzyme A + triglyceride (1-16:1, 2-18:1, 3-16:1) | endoplasmic reticulum membrane | 2.3.1.20, 2.3.1.22, 2.3.1.26 | ARE1 or ARE2 or DGA1 | 22345606
diacylglycerol acyltransferase (1-16:1, 2-18:1, 3-18:0), ER membrane | stearoyl-CoA + diglyceride (1-16:1, 2-18:1) => coenzyme A + triglyceride (1-16:1, 2-18:1, 3-18:0) | endoplasmic reticulum membrane | 2.3.1.20, 2.3.1.22, 2.3.1.26 | ARE1 or ARE2 or DGA1 | 22345606
diacylglycerol acyltransferase (1-16:1, 2-18:1, 3-18:1), ER membrane | oleoyl-CoA + diglyceride (1-16:1, 2-18:1) => coenzyme A + triglyceride (1-16:1, 2-18:1, 3-18:1) | endoplasmic reticulum membrane | 2.3.1.20, 2.3.1.22, 2.3.1.26 | ARE1 or ARE2 or DGA1 | 22345606
glycerol-3-phosphate acyltransferase (18:0), ER membrane | 2 H+ + stearoyl-CoA + glycerol 3-phosphate => coenzyme A + 1-acyl-sn-glycerol 3-phosphate (18:0) | endoplasmic reticulum membrane | 2.3.1.15, 2.3.1.42 | GPT2 | 22345606
1-acyl-sn-glycerol-3-phosphate acyltransferase (1-18:0, 2-16:1), ER membrane | palmitoleoyl-CoA(4-) + 1-acyl-sn-glycerol 3-phosphate (18:0) => coenzyme A + phosphatidate (1-18:0, 2-16:1) | endoplasmic reticulum membrane | 2.3.1.23, 2.3.1.51 | ALE1 | 22345606
PA phosphatase (1-18:0, 2-16:1), ER membrane | H2O + phosphatidate (1-18:0, 2-16:1) => 2 H+ + phosphate + diglyceride (1-18:0, 2-16:1) | endoplasmic reticulum membrane | 3.1.3.4 | PAH1 | 22345606
diacylglycerol acyltransferase (1-18:0, 2-16:1, 3-16:0), ER membrane | palmitoyl-CoA + diglyceride (1-18:0, 2-16:1) => coenzyme A + triglyceride (1-18:0, 2-16:1, 3-16:0) | endoplasmic reticulum membrane | 2.3.1.20, 2.3.1.22, 2.3.1.26 | ARE1 or ARE2 or DGA1 | 22345606
diacylglycerol acyltransferase (1-18:0, 2-16:1, 3-16:1), ER membrane | palmitoleoyl-CoA(4-) + diglyceride (1-18:0, 2-16:1) => coenzyme A + triglyceride (1-18:0, 2-16:1, 3-16:1) | endoplasmic reticulum membrane | 2.3.1.20, 2.3.1.22, 2.3.1.26 | ARE1 or ARE2 or DGA1 | 22345606
diacylglycerol acyltransferase (1-18:0, 2-16:1, 3-18:0), ER membrane | stearoyl-CoA + diglyceride (1-18:0, 2-16:1) => coenzyme A + triglyceride (1-18:0, 2-16:1, 3-18:0) | endoplasmic reticulum membrane | 2.3.1.20, 2.3.1.22, 2.3.1.26 | ARE1 or ARE2 or DGA1 | 22345606
diacylglycerol acyltransferase (1-18:0, 2-16:1, 3-18:1), ER membrane | oleoyl-CoA + diglyceride (1-18:0, 2-16:1) => coenzyme A + triglyceride (1-18:0, 2-16:1, 3-18:1) | endoplasmic reticulum membrane | 2.3.1.20, 2.3.1.22, 2.3.1.26 | ARE1 or ARE2 or DGA1 | 22345606
1-acyl-sn-glycerol-3-phosphate acyltransferase (1-18:0, 2-18:1), ER membrane | oleoyl-CoA + 1-acyl-sn-glycerol 3-phosphate (18:0) => coenzyme A + phosphatidate (1-18:0, 2-18:1) | endoplasmic reticulum membrane | 2.3.1.23, 2.3.1.51 | SLC1 or ALE1 | 22345606
PA phosphatase (1-18:0, 2-18:1), ER membrane | H2O + phosphatidate (1-18:0, 2-18:1) => 2 H+ + phosphate + diglyceride (1-18:0, 2-18:1) | endoplasmic reticulum membrane | 3.1.3.4 | PAH1 | 22345606
diacylglycerol acyltransferase (1-18:0, 2-18:1, 3-16:0), ER membrane | palmitoyl-CoA + diglyceride (1-18:0, 2-18:1) => coenzyme A + triglyceride (1-18:0, 2-18:1, 3-16:0) | endoplasmic reticulum membrane | 2.3.1.20, 2.3.1.22, 2.3.1.26 | ARE1 or ARE2 or DGA1 | 22345606
diacylglycerol acyltransferase (1-18:0, 2-18:1, 3-16:1), ER membrane | palmitoleoyl-CoA(4-) + diglyceride (1-18:0, 2-18:1) => coenzyme A + triglyceride (1-18:0, 2-18:1, 3-16:1) | endoplasmic reticulum membrane | 2.3.1.20, 2.3.1.22, 2.3.1.26 | ARE1 or ARE2 or DGA1 | 22345606
diacylglycerol acyltransferase (1-18:0, 2-18:1, 3-18:0), ER membrane | stearoyl-CoA + diglyceride (1-18:0, 2-18:1) => coenzyme A + triglyceride (1-18:0, 2-18:1, 3-18:0) | endoplasmic reticulum membrane | 2.3.1.20, 2.3.1.22, 2.3.1.26 | ARE1 or ARE2 or DGA1 | 22345606
diacylglycerol acyltransferase (1-18:0, 2-18:1, 3-18:1), ER membrane | oleoyl-CoA + diglyceride (1-18:0, 2-18:1) => coenzyme A + triglyceride (1-18:0, 2-18:1, 3-18:1) | endoplasmic reticulum membrane | 2.3.1.20, 2.3.1.22, 2.3.1.26 | ARE1 or ARE2 or DGA1 | 22345606
glycerol-3-phosphate acyltransferase (18:1), ER membrane | 2 H+ + oleoyl-CoA + glycerol 3-phosphate => coenzyme A + 1-acyl-sn-glycerol 3-phosphate (18:1) | endoplasmic reticulum membrane | 2.3.1.15, 2.3.1.42 | GPT2 | 22345606
1-acyl-sn-glycerol-3-phosphate acyltransferase (1-18:1, 2-16:1), ER membrane | palmitoleoyl-CoA(4-) + 1-acyl-sn-glycerol 3-phosphate (18:1) => coenzyme A + phosphatidate (1-18:1, 2-16:1) | endoplasmic reticulum membrane | 2.3.1.23, 2.3.1.51 | ALE1 | 22345606
PA phosphatase (1-18:1, 2-16:1), ER membrane | H2O + phosphatidate (1-18:1, 2-16:1) => 2 H+ + phosphate + diglyceride (1-18:1, 2-16:1) | endoplasmic reticulum membrane | 3.1.3.4 | PAH1 | 22345606
diacylglycerol acyltransferase (1-18:1, 2-16:1, 3-16:0), ER membrane | palmitoyl-CoA + diglyceride (1-18:1, 2-16:1) => coenzyme A + triglyceride (1-18:1, 2-16:1, 3-16:0) | endoplasmic reticulum membrane | 2.3.1.20, 2.3.1.22, 2.3.1.26 | ARE1 or ARE2 or DGA1 | 22345606
diacylglycerol acyltransferase (1-18:1, 2-16:1, 3-16:1), ER membrane | palmitoleoyl-CoA(4-) + diglyceride (1-18:1, 2-16:1) => coenzyme A + triglyceride (1-18:1, 2-16:1, 3-16:1) | endoplasmic reticulum membrane | 2.3.1.20, 2.3.1.22, 2.3.1.26 | ARE1 or ARE2 or DGA1 | 22345606
diacylglycerol acyltransferase (1-18:1, 2-16:1, 3-18:0), ER membrane | stearoyl-CoA + diglyceride (1-18:1, 2-16:1) => coenzyme A + triglyceride (1-18:1, 2-16:1, 3-18:0) | endoplasmic reticulum membrane | 2.3.1.20, 2.3.1.22, 2.3.1.26 | ARE1 or ARE2 or DGA1 | 22345606
diacylglycerol acyltransferase (1-18:1, 2-16:1, 3-18:1), ER membrane | oleoyl-CoA + diglyceride (1-18:1, 2-16:1) => coenzyme A + triglyceride (1-18:1, 2-16:1, 3-18:1) | endoplasmic reticulum membrane | 2.3.1.20, 2.3.1.22, 2.3.1.26 | ARE1 or ARE2 or DGA1 | 22345606
1-acyl-sn-glycerol-3-phosphate acyltransferase (1-18:1, 2-18:1), ER membrane | oleoyl-CoA + 1-acyl-sn-glycerol 3-phosphate (18:1) => coenzyme A + phosphatidate (1-18:1, 2-18:1) | endoplasmic reticulum membrane | 2.3.1.23, 2.3.1.51 | SLC1 or ALE1 | 22345606
PA phosphatase (1-18:1, 2-18:1), ER membrane | H2O + phosphatidate (1-18:1, 2-18:1) => 2 H+ + phosphate + diglyceride (1-18:1, 2-18:1) | endoplasmic reticulum membrane | 3.1.3.4 | PAH1 | 22345606
diacylglycerol acyltransferase (1-18:1, 2-18:1, 3-16:0), ER membrane | palmitoyl-CoA + diglyceride (1-18:1, 2-18:1) => coenzyme A + triglyceride (1-18:1, 2-18:1, 3-16:0) | endoplasmic reticulum membrane | 2.3.1.20, 2.3.1.22, 2.3.1.26 | ARE1 or ARE2 or DGA1 | 22345606
diacylglycerol acyltransferase (1-18:1, 2-18:1, 3-16:1), ER membrane | palmitoleoyl-CoA(4-) + diglyceride (1-18:1, 2-18:1) => coenzyme A + triglyceride (1-18:1, 2-18:1, 3-16:1) | endoplasmic reticulum membrane | 2.3.1.20, 2.3.1.22, 2.3.1.26 | ARE1 or ARE2 or DGA1 | 22345606
diacylglycerol acyltransferase (1-18:1, 2-18:1, 3-18:0), ER membrane | stearoyl-CoA + diglyceride (1-18:1, 2-18:1) => coenzyme A + triglyceride (1-18:1, 2-18:1, 3-18:0) | endoplasmic reticulum membrane | 2.3.1.20, 2.3.1.22, 2.3.1.26 | ARE1 or ARE2 or DGA1 | 22345606
diacylglycerol acyltransferase (1-18:1, 2-18:1, 3-18:1), ER membrane | oleoyl-CoA + diglyceride (1-18:1, 2-18:1) => coenzyme A + triglyceride (1-18:1, 2-18:1, 3-18:1) | endoplasmic reticulum membrane | 2.3.1.20, 2.3.1.22, 2.3.1.26 | ARE1 or ARE2 or DGA1 | 22345606
dihydroxyacetone phosphate acyltransferase (16:0), ER membrane | 2 H+ + palmitoyl-CoA + dihydroxyacetone phosphate => coenzyme A + acylglycerone phosphate (16:0) | endoplasmic reticulum membrane | 2.3.1.15, 2.3.1.42 | SCT1 or GPT2 | 22345606
dihydroxyacetone phosphate acyltransferase (16:1), ER membrane | 2 H+ + palmitoleoyl-CoA(4-) + dihydroxyacetone phosphate => coenzyme A + acylglycerone phosphate (16:1) | endoplasmic reticulum membrane | 2.3.1.15, 2.3.1.42 | SCT1 or GPT2 | 22345606
dihydroxyacetone phosphate acyltransferase (18:0), ER membrane | 2 H+ + stearoyl-CoA + dihydroxyacetone phosphate => coenzyme A + acylglycerone phosphate (18:0) | endoplasmic reticulum membrane | 2.3.1.15, 2.3.1.42 | GPT2 | 22345606
dihydroxyacetone phosphate acyltransferase (18:1), ER membrane | 2 H+ + oleoyl-CoA + dihydroxyacetone phosphate => coenzyme A + acylglycerone phosphate (18:1) | endoplasmic reticulum membrane | 2.3.1.15, 2.3.1.42 | GPT2 | 22345606
glycerol-3-phosphate acyltransferase (16:0), lipid particle | glycerol 3-phosphate [lipid particle] + 2 H+ [endoplasmic reticulum membrane] + palmitoyl-CoA [lipid particle] => coenzyme A [lipid particle] + 1-acyl-sn-glycerol 3-phosphate (16:0) [lipid particle] | several | 2.3.1.15, 2.3.1.42 | GPT2 | 22345606
1-acyl-sn-glycerol-3-phosphate acyltransferase (1-16:0, 2-18:1), lipid particle | oleoyl-CoA + 1-acyl-sn-glycerol 3-phosphate (16:0) => coenzyme A + phosphatidate (1-16:0, 2-18:1) | lipid particle | 2.3.1.51, 3.1.1.3 | SLC1 or TGL4 or TGL5 | 22345606
glycerol-3-phosphate acyltransferase (16:1), lipid particle | glycerol 3-phosphate [lipid particle] + 2 H+ [endoplasmic reticulum membrane] + palmitoleoyl-CoA(4-) [lipid particle] => coenzyme A [lipid particle] + 1-acyl-sn-glycerol 3-phosphate (16:1) [lipid particle] | several | 2.3.1.15, 2.3.1.42 | GPT2 | 22345606
1-acyl-sn-glycerol-3-phosphate acyltransferase (1-16:1, 2-18:1), lipid particle | oleoyl-CoA + 1-acyl-sn-glycerol 3-phosphate (16:1) => coenzyme A + phosphatidate (1-16:1, 2-18:1) | lipid particle | 2.3.1.51, 3.1.1.3 | SLC1 or TGL4 or TGL5 | 22345606
glycerol-3-phosphate acyltransferase (18:0), lipid particle | glycerol 3-phosphate [lipid particle] + 2 H+ [endoplasmic reticulum membrane] + stearoyl-CoA [lipid particle] => coenzyme A [lipid particle] + 1-acyl-sn-glycerol 3-phosphate (18:0) [lipid particle] | several | 2.3.1.15, 2.3.1.42 | GPT2 | 22345606
1-acyl-sn-glycerol-3-phosphate acyltransferase (1-18:0, 2-18:1), lipid particle | oleoyl-CoA + 1-acyl-sn-glycerol 3-phosphate (18:0) => coenzyme A + phosphatidate (1-18:0, 2-18:1) | lipid particle | 2.3.1.51, 3.1.1.3 | SLC1 or TGL4 or TGL5 | 22345606
glycerol-3-phosphate acyltransferase (18:1), lipid particle | glycerol 3-phosphate [lipid particle] + 2 H+ [endoplasmic reticulum membrane] + oleoyl-CoA [lipid particle] => coenzyme A [lipid particle] + 1-acyl-sn-glycerol 3-phosphate (18:1) [lipid particle] | several | 2.3.1.15, 2.3.1.42 | GPT2 | 22345606
1-acyl-sn-glycerol-3-phosphate acyltransferase (1-18:1, 2-18:1), lipid particle | oleoyl-CoA + 1-acyl-sn-glycerol 3-phosphate (18:1) => coenzyme A + phosphatidate (1-18:1, 2-18:1) | lipid particle | 2.3.1.51, 3.1.1.3 | SLC1 or TGL4 or TGL5 | 22345606
dihydroxyacetone phosphate acyltransferase (16:0), lipid particle | dihydroxyacetone phosphate + 2 H+ + palmitoyl-CoA => coenzyme A + acylglycerone phosphate (16:0) | lipid particle | 2.3.1.15, 2.3.1.42 | GPT2 | 22345606
dihydroxyacetone phosphate acyltransferase (16:1), lipid particle | dihydroxyacetone phosphate + 2 H+ + palmitoleoyl-CoA(4-) => coenzyme A + acylglycerone phosphate (16:1) | lipid particle | 2.3.1.15, 2.3.1.42 | GPT2 | 22345606
dihydroxyacetone phosphate acyltransferase (18:0), lipid particle | dihydroxyacetone phosphate + 2 H+ + stearoyl-CoA => coenzyme A + acylglycerone phosphate (18:0) | lipid particle | 2.3.1.15, 2.3.1.42 | GPT2 | 22345606
dihydroxyacetone phosphate acyltransferase (18:1), lipid particle | dihydroxyacetone phosphate + 2 H+ + oleoyl-CoA => coenzyme A + acylglycerone phosphate (18:1) | lipid particle | 2.3.1.15, 2.3.1.42 | GPT2 | 22345606
lysoPA phosphatase (16:0), cytoplasm | H2O + 1-acyl-sn-glycerol 3-phosphate (16:0) => 2 H+ + phosphate + 1-monoglyceride (16:0) | cytoplasm | - | PHM8 | 22345606
lysoPA phosphatase (16:1), cytoplasm | H2O + 1-acyl-sn-glycerol 3-phosphate (16:1) => 2 H+ + phosphate + 1-monoglyceride (16:1) | cytoplasm | - | PHM8 | 22345606
lysoPA phosphatase (18:0), cytoplasm | H2O + 1-acyl-sn-glycerol 3-phosphate (18:0) => 2 H+ + phosphate + 1-monoglyceride (18:0) | cytoplasm | - | PHM8 | 22345606
lysoPA phosphatase (18:1), cytoplasm | H2O + 1-acyl-sn-glycerol 3-phosphate (18:1) => 2 H+ + phosphate + 1-monoglyceride (18:1) | cytoplasm | - | PHM8 | 22345606
lysoPA phosphatase (16:0), vacuolar membrane | H2O + 1-acyl-sn-glycerol 3-phosphate (16:0) => phosphate + 2 H+ + 1-monoglyceride (16:0) | vacuolar membrane | 3.1.3.4, 3.1.3.81 | DPP1 | 22345606
lysoPA phosphatase (16:1), vacuolar membrane | H2O + 1-acyl-sn-glycerol 3-phosphate (16:1) => phosphate + 2 H+ + 1-monoglyceride (16:1) | vacuolar membrane | 3.1.3.4, 3.1.3.81 | DPP1 | 22345606
lysoPA phosphatase (18:0), vacuolar membrane | H2O + 1-acyl-sn-glycerol 3-phosphate (18:0) => phosphate + 2 H+ + 1-monoglyceride (18:0) | vacuolar membrane | 3.1.3.4, 3.1.3.81 | DPP1 | 22345606
lysoPA phosphatase (18:1), vacuolar membrane | H2O + 1-acyl-sn-glycerol 3-phosphate (18:1) => phosphate + 2 H+ + 1-monoglyceride (18:1) | vacuolar membrane | 3.1.3.4, 3.1.3.81 | DPP1 | 22345606
lysoPA phosphatase (16:0), Golgi membrane | H2O + 1-acyl-sn-glycerol 3-phosphate (16:0) => phosphate + 2 H+ + 1-monoglyceride (16:0) | Golgi membrane | 3.1.3.-, 3.1.3.4 | LPP1 | 22345606
lysoPA phosphatase (16:1), Golgi membrane | H2O + 1-acyl-sn-glycerol 3-phosphate (16:1) => phosphate + 2 H+ + 1-monoglyceride (16:1) | Golgi membrane | 3.1.3.-, 3.1.3.4 | LPP1 | 22345606
lysoPA phosphatase (18:0), Golgi membrane | H2O + 1-acyl-sn-glycerol 3-phosphate (18:0) => phosphate + 2 H+ + 1-monoglyceride (18:0) | Golgi membrane | 3.1.3.-, 3.1.3.4 | LPP1 | 22345606
lysoPA phosphatase (18:1), Golgi membrane | H2O + 1-acyl-sn-glycerol 3-phosphate (18:1) => phosphate + 2 H+ + 1-monoglyceride (18:1) | Golgi membrane | 3.1.3.-, 3.1.3.4 | LPP1 | 22345606
DAG lipase (1-16:0, 2-18:1), mitochondrion | H2O + diglyceride (1-16:0, 2-18:1) => H+ + 1-monoglyceride (16:0) + oleate | mitochondrion | 3.1.1.3 | TGL2 | 22345606
DAG lipase (1-16:1, 2-18:1), mitochondrion | H2O + diglyceride (1-16:1, 2-18:1) => H+ + oleate + 1-monoglyceride (16:1) | mitochondrion | 3.1.1.3 | TGL2 | 22345606
DAG lipase (1-18:0, 2-18:1), mitochondrion | H2O + diglyceride (1-18:0, 2-18:1) => H+ + oleate + 1-monoglyceride (18:0) | mitochondrion | 3.1.1.3 | TGL2 | 22345606
DAG lipase (1-18:1, 2-18:1), mitochondrion | H2O + diglyceride (1-18:1, 2-18:1) => H+ + oleate + 1-monoglyceride (18:1) | mitochondrion | 3.1.1.3 | TGL2 | 22345606
PC phospholipase A2 (1-16:0, 2-16:1), lipid particle | H2O + phosphatidylcholine (1-16:0, 2-16:1) => H+ + palmitoleate + 1-acylglycerophosphocholine (16:0) | lipid particle | 3.1.1.3 | TGL4 | 22345606
PC phospholipase A2 (1-16:1, 2-16:1), lipid particle | H2O + phosphatidylcholine (1-16:1, 2-16:1) => H+ + palmitoleate + 1-acylglycerophosphocholine (16:1) | lipid particle | 3.1.1.3 | TGL4 | 22345606
PC phospholipase A2 (1-18:0, 2-16:1), lipid particle | H2O + phosphatidylcholine (1-18:0, 2-16:1) => H+ + palmitoleate + 1-acylglycerophosphocholine (18:0) | lipid particle | 3.1.1.3 | TGL4 | 22345606
PC phospholipase A2 (1-18:1, 2-16:1), lipid particle | H2O + phosphatidylcholine (1-18:1, 2-16:1) => H+ + palmitoleate + 1-acylglycerophosphocholine (18:1) | lipid particle | 3.1.1.3 | TGL4 | 22345606
PC phospholipase A2 (1-16:0, 2-18:1), lipid particle | H2O + phosphatidylcholine (1-16:0, 2-18:1) => H+ + oleate + 1-acylglycerophosphocholine (16:0) | lipid particle | 3.1.1.3 | TGL4 | 22345606

Subsystem: Glycerolipid metabolism